# Carbon metabolism - Pseudomonas wayambapalatensis
KEGG pathway pwy01200
Organism: Pseudomonas wayambapalatensis (Prokaryotes > Bacteria > other Gammaproteobacteria > Pseudomonas)
Genes are placed on KEGG's reference pathway by orthology. The organism may not use every step.
Class: Pathway map

Citrate cycle (TCA cycle, Krebs cycle) (module M00009, complete in this genome)
1) Acetyl-CoA + Oxaloacetate <=> Citrate. Citrate + CoA <=> Acetyl-CoA + H2O + Oxaloacetate (R00351, EC 2.3.3.1, 2.3.3.5). Catalysed by citrate synthase: gltA (HU734_009310); 2-methylcitrate synthase: prpC (HU734_016895).
2) Citrate => Isocitrate. Citrate <=> cis-Aconitate + H2O (R01325, EC 4.2.1.3). Catalysed by aconitate hydratase: acnA (HU734_017405), acnA (HU734_019425); aconitate hydratase 2 / 2-methylisocitrate dehydratase: acnB (HU734_016880). Then: Isocitrate <=> cis-Aconitate + H2O (R01900, EC 4.2.1.3). Catalysed by aconitate hydratase: acnA; aconitate hydratase 2 / 2-methylisocitrate dehydratase: acnB. Alternatively: Citrate <=> Isocitrate (R01324, EC 4.2.1.3). Catalysed by aconitate hydratase: acnA; aconitate hydratase 2 / 2-methylisocitrate dehydratase: acnB.
3) Isocitrate => 2-Oxoglutarate. Isocitrate + NADP+ <=> Oxalosuccinate + NADPH + H+ (R01899, EC 1.1.1.42). Catalysed by isocitrate dehydrogenase: icd (HU734_016485), HU734_016490. Then: Oxalosuccinate <=> 2-Oxoglutarate + CO2 (R00268, EC 1.1.1.42). Catalysed by isocitrate dehydrogenase: icd, HU734_016490. Alternatively: Isocitrate + NADP+ <=> 2-Oxoglutarate + CO2 + NADPH + H+ (R00267, EC 1.1.1.42). Catalysed by isocitrate dehydrogenase: icd, HU734_016490.
4) 2-Oxoglutarate + Enzyme N6-(lipoyl)lysine => [Dihydrolipoyllysine-residue succinyltransferase] S-succinyldihydrolipoyllysine. 2-Oxoglutarate + Thiamin diphosphate <=> 3-Carboxy-1-hydroxypropyl-ThPP + CO2 (R00621, EC 1.2.4.2). Catalysed by 2-oxoglutarate dehydrogenase E1 component: HU734_009335. Then: 3-Carboxy-1-hydroxypropyl-ThPP + Enzyme N6-(lipoyl)lysine <=> [Dihydrolipoyllysine-residue succinyltransferase] S-succinyldihydrolipoyllysine + Thiamin diphosphate (R03316, EC 1.2.4.2). Catalysed by 2-oxoglutarate dehydrogenase E1 component: HU734_009335. Alternatively: 2-Oxoglutarate + Enzyme N6-(lipoyl)lysine <=> [Dihydrolipoyllysine-residue succinyltransferase] S-succinyldihydrolipoyllysine + CO2 (R01700, EC 1.2.4.2). Catalysed by 2-oxoglutarate dehydrogenase E1 component: HU734_009335.
5) [Dihydrolipoyllysine-residue succinyltransferase] S-succinyldihydrolipoyllysine => Succinyl-CoA + Enzyme N6-(dihydrolipoyl)lysine. Succinyl-CoA + Enzyme N6-(dihydrolipoyl)lysine <=> CoA + [Dihydrolipoyllysine-residue succinyltransferase] S-succinyldihydrolipoyllysine (R02570, EC 2.3.1.61). Catalysed by 2-oxoglutarate dehydrogenase E2 component (dihydrolipoamide succinyltransferase): odhB (HU734_009340).
6) Enzyme N6-(dihydrolipoyl)lysine => Enzyme N6-(lipoyl)lysine. Enzyme N6-(dihydrolipoyl)lysine + NAD+ <=> Enzyme N6-(lipoyl)lysine + NADH + H+ (R07618, EC 1.8.1.4). Catalysed by dihydrolipoyl dehydrogenase: lpdA (HU734_001025), lpdA (HU734_008335), lpdA (HU734_009345).
7) Succinyl-CoA <=> Succinate. ATP + Succinate + CoA <=> ADP + Orthophosphate + Succinyl-CoA (R00405, EC 6.2.1.5). Catalysed by succinyl-CoA synthetase alpha subunit: sucD (HU734_009355); succinyl-CoA synthetase beta subunit: sucC (HU734_009350). Alternatively: Succinyl-CoA + Acetate <=> Acetyl-CoA + Succinate (R10343, EC 2.8.3.18). Catalysed by succinyl-CoA:acetate CoA-transferase: HU734_001425.
8) Succinate <=> Fumarate. Quinone + Succinate <=> Hydroquinone + Fumarate (R02164, EC 1.3.5.1). Catalysed by succinate dehydrogenase flavoprotein subunit: sdhA (HU734_009325); succinate dehydrogenase iron-sulfur subunit: HU734_009330; succinate dehydrogenase cytochrome b subunit: sdhC (HU734_009315); succinate dehydrogenase membrane anchor subunit: sdhD (HU734_009320).
9) Fumarate <=> (S)-Malate. (S)-Malate <=> Fumarate + H2O (R01082, EC 4.2.1.2). Catalysed by fumarate hydratase, class I: HU734_006020; fumarate hydratase, class II: HU734_007580, HU734_021020.
10) (S)-Malate => Oxaloacetate. (S)-Malate + Quinone <=> Oxaloacetate + Hydroquinone (R00361, EC 1.1.5.4). Catalysed by malate dehydrogenase (quinone): mqo (HU734_019140), mqo (HU734_021695).

Glycolysis, core module involving three-carbon compounds (module M00002, complete in this genome)
1) Glycerone phosphate <=> D-Glyceraldehyde 3-phosphate. D-Glyceraldehyde 3-phosphate <=> Glycerone phosphate (R01015, EC 5.3.1.1). Catalysed by triosephosphate isomerase (TIM): tpiA (HU734_022430).
2) D-Glyceraldehyde 3-phosphate <=> 3-Phospho-D-glyceroyl phosphate. D-Glyceraldehyde 3-phosphate + Orthophosphate + NAD+ <=> 3-Phospho-D-glyceroyl phosphate + NADH + H+ (R01061, EC 1.2.1.12). Catalysed by glyceraldehyde 3-phosphate dehydrogenase (phosphorylating): HU734_009070, gap (HU734_020730).
3) 3-Phospho-D-glyceroyl phosphate <=> 3-Phospho-D-glycerate. ATP + 3-Phospho-D-glycerate <=> ADP + 3-Phospho-D-glyceroyl phosphate (R01512, EC 2.7.2.3). Catalysed by phosphoglycerate kinase: HU734_003120.
4) 3-Phospho-D-glycerate <=> 2-Phospho-D-glycerate. 2-Phospho-D-glycerate <=> 3-Phospho-D-glycerate (R01518, EC 5.4.2.12). Catalysed by 2,3-bisphosphoglycerate-independent phosphoglycerate mutase: gpmI (HU734_002335).
5) 2-Phospho-D-glycerate <=> Phosphoenolpyruvate. 2-Phospho-D-glycerate <=> Phosphoenolpyruvate + H2O (R00658, EC 4.2.1.11). Catalysed by enolase 1/2/3: eno (HU734_006510).
6) Phosphoenolpyruvate => Pyruvate. ATP + Pyruvate <=> ADP + Phosphoenolpyruvate (R00200, EC 2.7.1.40). Catalysed by pyruvate kinase: pyk (HU734_006030), pyk (HU734_017695).

Methylcitrate cycle (module M00982, complete in this genome)
1) Oxaloacetate + Propanoyl-CoA <=> 2-Methylcitrate. 2-Methylcitrate + CoA <=> Propanoyl-CoA + Oxaloacetate + H2O (R00931, EC 2.3.3.5). Catalysed by 2-methylcitrate synthase: prpC.
2) 2-Methylcitrate => 2-Methyl-trans-aconitate. 2-Methylcitrate <=> 2-Methyl-trans-aconitate + H2O (R11263, EC 4.2.1.117). Catalysed by 2-methylcitrate dehydratase (2-methyl-trans-aconitate forming): acnD (HU734_016890).
3) 2-Methyl-trans-aconitate <=> (Z)-But-2-ene-1,2,3-tricarboxylate (R11264, EC 5.3.3.-). Catalysed by 2-methylaconitate isomerase: prpF (HU734_016885).
4) (Z)-But-2-ene-1,2,3-tricarboxylate <=> (2S,3R)-3-Hydroxybutane-1,2,3-tricarboxylate. (2S,3R)-3-Hydroxybutane-1,2,3-tricarboxylate <=> (Z)-But-2-ene-1,2,3-tricarboxylate + H2O (R04425, EC 4.2.1.99). Catalysed by aconitate hydratase 2 / 2-methylisocitrate dehydratase: acnB; aconitate hydratase A / 2-methylisocitrate dehydratase: acnA.
5) (2S,3R)-3-Hydroxybutane-1,2,3-tricarboxylate <=> Succinate. (2S,3R)-3-Hydroxybutane-1,2,3-tricarboxylate <=> Pyruvate + Succinate (R00409, EC 4.1.3.30). Catalysed by isocitrate/methylisocitrate lyase: aceA (HU734_016235); methylisocitrate lyase: prpB (HU734_016900).
6) Succinate <=> Fumarate. Reaction R02164 (sdhA, HU734_009330, sdhC, sdhD), as in step 8 of module M00009.
7) Fumarate <=> (S)-Malate. Reaction R01082 (HU734_006020, HU734_007580, HU734_021020), as in step 9 of module M00009.
8) (S)-Malate => Oxaloacetate. Reaction R00361 (mqo), as in step 10 of module M00009.

Pentose phosphate pathway, oxidative phase, glucose-6P => ribulose-5P (module M00006, complete in this genome)
1) beta-D-Glucose 6-phosphate => D-Glucono-1,5-lactone 6-phosphate. beta-D-Glucose 6-phosphate + NADP+ <=> D-Glucono-1,5-lactone 6-phosphate + NADPH + H+ (R02736, EC 1.1.1.363, 1.1.1.49). Catalysed by glucose-6-phosphate 1-dehydrogenase: zwf (HU734_001110), zwf (HU734_016575), zwf (HU734_020665). Alternatively: beta-D-Glucose 6-phosphate + NAD+ <=> D-Glucono-1,5-lactone 6-phosphate + NADH + H+ (R10907, EC 1.1.1.363). Catalysed by glucose-6-phosphate 1-dehydrogenase: zwf.
2) D-Glucono-1,5-lactone 6-phosphate => 6-Phospho-D-gluconate. D-Glucono-1,5-lactone 6-phosphate + H2O <=> 6-Phospho-D-gluconate (R02035, EC 3.1.1.31). Catalysed by 6-phosphogluconolactonase: pgl (HU734_020660); 6-phosphogluconolactonase: HU734_019420.
3) 6-Phospho-D-gluconate => D-Ribulose 5-phosphate. 6-Phospho-D-gluconate + NADP+ <=> D-Ribulose 5-phosphate + CO2 + NADPH + H+ (R01528, EC 1.1.1.44). Catalysed by 6-phosphogluconate dehydrogenase: gnd (HU734_016580). Alternatively: 6-Phospho-D-gluconate + NAD+ <=> D-Ribulose 5-phosphate + CO2 + NADH + H+ (R10221, EC 1.1.1.343). Catalysed by 6-phosphogluconate dehydrogenase: gnd.

Entner-Doudoroff pathway, glucose-6P => glyceraldehyde-3P + pyruvate (module M00008, complete in this genome)
1) beta-D-Glucose 6-phosphate => D-Glucono-1,5-lactone 6-phosphate. Reaction R02736 (zwf), as in step 1 of module M00006.
2) D-Glucono-1,5-lactone 6-phosphate => 6-Phospho-D-gluconate. Reaction R02035 (pgl, HU734_019420), as in step 2 of module M00006.
3) 6-Phospho-D-gluconate => 2-Dehydro-3-deoxy-6-phospho-D-gluconate. 6-Phospho-D-gluconate <=> 2-Dehydro-3-deoxy-6-phospho-D-gluconate + H2O (R02036, EC 4.2.1.12). Catalysed by phosphogluconate dehydratase: edd (HU734_020725).
4) 2-Dehydro-3-deoxy-6-phospho-D-gluconate <=> D-Glyceraldehyde 3-phosphate + Pyruvate (R05605, EC 4.1.2.14). Catalysed by 2-dehydro-3-deoxyphosphogluconate aldolase / (4S)-4-hydroxy-2-oxoglutarate aldolase: HU734_020655.

Glycine cleavage system (module M00621, complete in this genome)
1) Glycine + Lipoylprotein <=> [Protein]-S8-aminomethyldihydrolipoyllysine + CO2 (R03425, EC 1.4.4.2). Catalysed by glycine cleavage system P protein (glycine dehydrogenase): gcvP (HU734_001620), gcvP (HU734_020810).
2) [Protein]-S8-aminomethyldihydrolipoyllysine + Tetrahydrofolate <=> Dihydrolipoylprotein + 5,10-Methylenetetrahydrofolate + Ammonia (R04125, EC 2.1.2.10). Catalysed by glycine cleavage system T protein (aminomethyltransferase): gcvT (HU734_000040), gcvT (HU734_020820).
3) Dihydrolipoylprotein => Lipoylprotein. Dihydrolipoylprotein + NAD+ <=> Lipoylprotein + NADH + H+ (R03815, EC 1.8.1.4). Catalysed by dihydrolipoyl dehydrogenase: lpdA.
4) From the substrate of step 2: Glycine + Tetrahydrofolate => Ammonia + 5,10-Methylenetetrahydrofolate. Glycine + Tetrahydrofolate + NAD+ <=> 5,10-Methylenetetrahydrofolate + Ammonia + CO2 + NADH + H+ (R01221, EC 1.4.1.27). Catalysed by glycine cleavage system P protein (glycine dehydrogenase): gcvP; dihydrolipoyl dehydrogenase: lpdA; glycine cleavage system T protein (aminomethyltransferase): gcvT; glycine cleavage system H protein: gcvH (HU734_000035), gcvH (HU734_020805).

Serine biosynthesis, glycerate-3P => serine (module M00020, complete in this genome)
1) 3-Phospho-D-glycerate => 3-Phosphonooxypyruvate. 3-Phospho-D-glycerate + NAD+ <=> 3-Phosphonooxypyruvate + NADH + H+ (R01513, EC 1.1.1.95). Catalysed by D-3-phosphoglycerate dehydrogenase / 2-oxoglutarate reductase: serA (HU734_001840), HU734_011895.
2) 3-Phosphonooxypyruvate => O-Phospho-L-serine. O-Phospho-L-serine + 2-Oxoglutarate <=> 3-Phosphonooxypyruvate + L-Glutamate (R04173, EC 2.6.1.52). Catalysed by phosphoserine aminotransferase: serC (HU734_007650).
3) O-Phospho-L-serine => L-Serine. O-Phospho-L-serine + H2O <=> L-Serine + Orthophosphate (R00582, EC 3.1.3.3). Catalysed by phosphoserine phosphatase: serB (HU734_003445).

Cysteine biosynthesis, serine => cysteine (module M00021, complete in this genome)
1) L-Serine => O-Acetyl-L-serine. L-Serine + Acetyl-CoA <=> O-Acetyl-L-serine + CoA (R00586, EC 2.3.1.30). Catalysed by serine O-acetyltransferase: cysE (HU734_005150).
2) O-Acetyl-L-serine + Hydrogen sulfide => L-Cysteine. O-Acetyl-L-serine + Hydrogen sulfide <=> L-Cysteine + Acetate (R00897, EC 2.5.1.47). Catalysed by cysteine synthase: cysK (HU734_018830).

Pentose phosphate pathway (Pentose phosphate cycle) (module M00004, partly present)
1) beta-D-Glucose 6-phosphate => D-Glucono-1,5-lactone 6-phosphate. Reaction R02736 (zwf), as in step 1 of module M00006. Alternatively: Reaction R10907 (zwf), as in step 1 of module M00006.
2) D-Glucono-1,5-lactone 6-phosphate => 6-Phospho-D-gluconate. Reaction R02035 (pgl, HU734_019420), as in step 2 of module M00006.
3) 6-Phospho-D-gluconate => D-Ribulose 5-phosphate. Reaction R01528 (gnd), as in step 3 of module M00006. Alternatively: Reaction R10221 (gnd), as in step 3 of module M00006.
4) D-Ribulose 5-phosphate <=> D-Xylulose 5-phosphate. Reaction R01529. No gene is listed for this step.
5) From the product of step 3: D-Ribulose 5-phosphate <=> D-Ribose 5-phosphate. D-Ribose 5-phosphate <=> D-Ribulose 5-phosphate (R01056, EC 5.3.1.6). Catalysed by ribose 5-phosphate isomerase A: rpiA (HU734_001865).
6) D-Ribose 5-phosphate + D-Xylulose 5-phosphate <=> Sedoheptulose 7-phosphate + D-Glyceraldehyde 3-phosphate. Sedoheptulose 7-phosphate + D-Glyceraldehyde 3-phosphate <=> D-Ribose 5-phosphate + D-Xylulose 5-phosphate (R01641, EC 2.2.1.1). Catalysed by transketolase: tkt (HU734_003110).
7) Sedoheptulose 7-phosphate + D-Glyceraldehyde 3-phosphate <=> D-Erythrose 4-phosphate + D-Fructose 6-phosphate (R08575, EC 2.2.1.2). Catalysed by transaldolase: tal (HU734_009175).
8) D-Erythrose 4-phosphate + D-Xylulose 5-phosphate <=> D-Fructose 6-phosphate + D-Glyceraldehyde 3-phosphate. D-Fructose 6-phosphate + D-Glyceraldehyde 3-phosphate <=> D-Erythrose 4-phosphate + D-Xylulose 5-phosphate (R01067, EC 2.2.1.1). Catalysed by transketolase: tkt.
9) D-Fructose 6-phosphate <=> alpha-D-Glucose 6-phosphate. alpha-D-Glucose 6-phosphate <=> D-Fructose 6-phosphate (R13199, EC 5.3.1.9). Catalysed by glucose-6-phosphate isomerase: pgi (HU734_022355).
10) alpha-D-Glucose 6-phosphate <=> beta-D-Glucose 6-phosphate (R02739, EC 5.3.1.9). Catalysed by glucose-6-phosphate isomerase: pgi.

Reductive pentose phosphate cycle (Calvin cycle) (module M00165, partly present)
1) CO2 + D-Ribulose 1,5-bisphosphate => 3-Phospho-D-glycerate. Reaction R00024. No gene is listed for this step.
2) 3-Phospho-D-glycerate <=> 3-Phospho-D-glyceroyl phosphate. Reaction R01512 (HU734_003120), as in step 3 of module M00002.
3) 3-Phospho-D-glyceroyl phosphate <=> D-Glyceraldehyde 3-phosphate. Reaction R01061 (HU734_009070, gap), as in step 2 of module M00002.
4) D-Glyceraldehyde 3-phosphate <=> Glycerone phosphate. Reaction R01015 (tpiA), as in step 1 of module M00002.
5) D-Glyceraldehyde 3-phosphate + Glycerone phosphate <=> D-Fructose 1,6-bisphosphate. D-Fructose 1,6-bisphosphate <=> Glycerone phosphate + D-Glyceraldehyde 3-phosphate (R01068, EC 4.1.2.13). Catalysed by fructose-bisphosphate aldolase, class II: fba (HU734_003135).
6) D-Fructose 1,6-bisphosphate => D-Fructose 6-phosphate. D-Fructose 1,6-bisphosphate + H2O <=> D-Fructose 6-phosphate + Orthophosphate (R00762, EC 3.1.3.11). Catalysed by fructose-1,6-bisphosphatase I: HU734_002715.
7) D-Fructose 6-phosphate + D-Glyceraldehyde 3-phosphate <=> D-Erythrose 4-phosphate + D-Xylulose 5-phosphate. Reaction R01067 (tkt), as in step 8 of module M00004.
8) D-Erythrose 4-phosphate + Glycerone phosphate => Sedoheptulose 1,7-bisphosphate. Sedoheptulose 1,7-bisphosphate <=> Glycerone phosphate + D-Erythrose 4-phosphate (R01829, EC 4.1.2.13). Catalysed by fructose-bisphosphate aldolase, class II: fba.
9) From the product of step 7: D-Erythrose 4-phosphate + D-Fructose 6-phosphate <=> Sedoheptulose 7-phosphate + D-Glyceraldehyde 3-phosphate. Reaction R08575 (tal), as in step 7 of module M00004.
10) From the product of step 8: Sedoheptulose 1,7-bisphosphate => Sedoheptulose 7-phosphate. Reaction R01845. No gene is listed for this step.
11) Sedoheptulose 7-phosphate + D-Glyceraldehyde 3-phosphate <=> D-Ribose 5-phosphate + D-Xylulose 5-phosphate. Reaction R01641 (tkt), as in step 6 of module M00004.
12) D-Ribose 5-phosphate <=> D-Ribulose 5-phosphate. Reaction R01056 (rpiA), as in step 5 of module M00004.
13) From the product of step 11: D-Xylulose 5-phosphate <=> D-Ribulose 5-phosphate. Reaction R01529. No gene is listed for this step.
14) D-Ribulose 5-phosphate => D-Ribulose 1,5-bisphosphate. Reaction R01523. No gene is listed for this step.

Formaldehyde assimilation, serine pathway (module M00346, partly present)
1) Glycine => L-Serine. 5,10-Methylenetetrahydrofolate + Glycine + H2O <=> Tetrahydrofolate + L-Serine (R00945, EC 2.1.2.1). Catalysed by glycine hydroxymethyltransferase: HU734_004705.
2) L-Serine => Hydroxypyruvate. Reaction R00588. No gene is listed for this step.
3) Hydroxypyruvate => D-Glycerate. D-Glycerate + NAD+ <=> Hydroxypyruvate + NADH + H+ (R01388, EC 1.1.1.29). Catalysed by glycerate dehydrogenase: HU734_021625.
4) D-Glycerate => 2-Phospho-D-glycerate. D-Glycerate + ATP <=> 2-Phospho-D-glycerate + ADP (R08572, EC 2.7.1.165). Catalysed by glycerate 2-kinase: HU734_017690.
5) 2-Phospho-D-glycerate <=> Phosphoenolpyruvate. Reaction R00658 (eno), as in step 5 of module M00002.
6) Phosphoenolpyruvate => Oxaloacetate. Orthophosphate + Oxaloacetate <=> H2O + Phosphoenolpyruvate + CO2 (R00345, EC 4.1.1.31). Catalysed by phosphoenolpyruvate carboxylase: ppc (HU734_020170).
7) Oxaloacetate <=> (S)-Malate. Reaction R00342. No gene is listed for this step.
8) (S)-Malate => L-Malyl-CoA. Reaction R01256. No gene is listed for this step.
9) L-Malyl-CoA <=> Glyoxylate. Reaction R00473. No gene is listed for this step.
10) Glyoxylate => Glycine. Reaction R00588. No gene is listed for this step.

Further reactions
- Acetyl-CoA => Malonyl-CoA. ATP + Acetyl-CoA + HCO3- <=> ADP + Orthophosphate + Malonyl-CoA (R00742, EC 6.4.1.2). Catalysed by acetyl-CoA carboxylase, biotin carboxylase subunit: accC (HU734_003935); acetyl-CoA carboxylase carboxyl transferase subunit alpha: accA (HU734_006490); acetyl-CoA carboxylase carboxyl transferase subunit beta: accD (HU734_018015); acetyl-CoA carboxylase biotin carboxyl carrier protein: accB (HU734_003940).
- 3-Hydroxypropionyl-CoA => Propenoyl-CoA. 3-Hydroxypropionyl-CoA <=> Propenoyl-CoA + H2O (R03045, EC 4.2.1.17). Catalysed by 3-hydroxyacyl-CoA dehydrogenase / enoyl-CoA hydratase / 3-hydroxybutyryl-CoA epimerase / enoyl-CoA isomerase: fadB (HU734_009000).
- (S)-Methylmalonyl-CoA => (R)-Methylmalonyl-CoA. (R)-Methylmalonyl-CoA <=> (S)-Methylmalonyl-CoA (R02765, EC 5.1.99.1). Catalysed by methylmalonyl-CoA/ethylmalonyl-CoA epimerase: HU734_011905.
- Crotonoyl-CoA <=> (S)-3-Hydroxybutanoyl-CoA. (S)-3-Hydroxybutanoyl-CoA <=> Crotonoyl-CoA + H2O (R03026, EC 4.2.1.17). Catalysed by 3-hydroxyacyl-CoA dehydrogenase / enoyl-CoA hydratase / 3-hydroxybutyryl-CoA epimerase / enoyl-CoA isomerase: fadB.
- (S)-3-Hydroxybutanoyl-CoA <=> Acetoacetyl-CoA. (S)-3-Hydroxybutanoyl-CoA + NAD+ <=> Acetoacetyl-CoA + NADH + H+ (R01975, EC 1.1.1.35). Catalysed by 3-hydroxyacyl-CoA dehydrogenase / enoyl-CoA hydratase / 3-hydroxybutyryl-CoA epimerase / enoyl-CoA isomerase: fadB.
- Acetoacetyl-CoA <=> Acetyl-CoA. 2 Acetyl-CoA <=> CoA + Acetoacetyl-CoA (R00238, EC 2.3.1.9). Catalysed by acetyl-CoA C-acetyltransferase: HU734_004120, HU734_009630, HU734_012675, HU734_021415.
- Pyruvate => Phosphoenolpyruvate. ATP + Pyruvate + H2O <=> AMP + Phosphoenolpyruvate + Orthophosphate (R00199, EC 2.7.9.2). Catalysed by pyruvate, water dikinase: ppsA (HU734_017560).
- (2S)-Ethylmalonyl-CoA <=> (2R)-Ethylmalonyl-CoA (R09979, EC 5.1.99.1). Catalysed by methylmalonyl-CoA/ethylmalonyl-CoA epimerase: HU734_011905.
- Pyruvate => Oxaloacetate. ATP + Pyruvate + HCO3- <=> ADP + Orthophosphate + Oxaloacetate (R00344, EC 6.4.1.1). Catalysed by pyruvate carboxylase subunit A: HU734_001130; pyruvate carboxylase subunit B: oadA (HU734_001135).
- alpha-D-Glucose => alpha-D-Glucose 6-phosphate. ATP + alpha-D-Glucose <=> ADP + alpha-D-Glucose 6-phosphate (R01786, EC 2.7.1.2). Catalysed by glucokinase: HU734_020720.
- Hydrogen peroxide => Oxygen. 2 Hydrogen peroxide <=> Oxygen + 2 H2O (R00009, EC 1.11.1.6). Catalysed by catalase: katE (HU734_000520), HU734_014920, HU734_023495.
- Acetyl phosphate <=> Acetyl-CoA. Acetyl-CoA + Orthophosphate <=> CoA + Acetyl phosphate (R00230, EC 2.3.1.8). Catalysed by phosphate acetyltransferase: pta (HU734_022010).
- Acetate => Acetyl-CoA. ATP + Acetate + CoA <=> AMP + Diphosphate + Acetyl-CoA (R00235, EC 6.2.1.1). Catalysed by acetyl-CoA synthetase: acs (HU734_008210), HU734_009620, acs (HU734_022360).
- 10-Formyltetrahydrofolate => 5,10-Methenyltetrahydrofolate. 5,10-Methenyltetrahydrofolate + H2O <=> 10-Formyltetrahydrofolate + H+ (R01655, EC 3.5.4.9). Catalysed by methylenetetrahydrofolate dehydrogenase (NADP+) / methenyltetrahydrofolate cyclohydrolase: folD (HU734_017120).
- 5,10-Methenyltetrahydrofolate => 5,10-Methylenetetrahydrofolate. 5,10-Methylenetetrahydrofolate + NADP+ <=> 5,10-Methenyltetrahydrofolate + NADPH (R01220, EC 1.5.1.5). Catalysed by methylenetetrahydrofolate dehydrogenase (NADP+) / methenyltetrahydrofolate cyclohydrolase: folD.
- 5,10-Methylenetetrahydrofolate => 5-Methyltetrahydrofolate. 5-Methyltetrahydrofolate + NAD+ <=> 5,10-Methylenetetrahydrofolate + NADH + H+ (R07168, EC 1.5.1.54). Catalysed by methylenetetrahydrofolate reductase (NADH): metF (HU734_003050), HU734_021425.
- Propanoyl-CoA => Propenoyl-CoA. Electron-transferring flavoprotein + Propanoyl-CoA <=> Reduced electron-transferring flavoprotein + Propenoyl-CoA (R04432, EC 1.3.8.1). Catalysed by butyryl-CoA dehydrogenase: HU734_009635.
- 3-Oxopropanoate => Acetyl-CoA. 3-Oxopropanoate + CoA + NAD+ <=> Acetyl-CoA + CO2 + NADH + H+ (R00705, EC 1.2.1.18, 1.2.1.27). Catalysed by malonate-semialdehyde dehydrogenase (acetylating) / methylmalonate-semialdehyde dehydrogenase: HU734_004205, HU734_004270, HU734_004370.
- 3-Oxopropanoate => Acetyl-CoA. 3-Oxopropanoate + CoA + NADP+ <=> Acetyl-CoA + CO2 + NADPH + H+ (R00706, EC 1.2.1.18). Catalysed by malonate-semialdehyde dehydrogenase (acetylating) / methylmalonate-semialdehyde dehydrogenase: HU734_004205, HU734_004270, HU734_004370.
- 2-Dehydro-3-deoxy-D-gluconate => 2-Dehydro-3-deoxy-6-phospho-D-gluconate. ATP + 2-Dehydro-3-deoxy-D-gluconate <=> ADP + 2-Dehydro-3-deoxy-6-phospho-D-gluconate (R01541, EC 2.7.1.45). Catalysed by 2-dehydro-3-deoxygluconokinase: HU734_023435.
- (S)-Malate <=> Pyruvate + CO2. (S)-Malate + NADP+ <=> Pyruvate + CO2 + NADPH + H+ (R00216, EC 1.1.1.40). Catalysed by malate dehydrogenase (oxaloacetate-decarboxylating)(NADP+): HU734_002190.
- D-Ribose 5-phosphate <=> 5-Phospho-alpha-D-ribose 1-diphosphate. ATP + D-Ribose 5-phosphate <=> AMP + 5-Phospho-alpha-D-ribose 1-diphosphate (R01049, EC 2.7.6.1). Catalysed by ribose-phosphate pyrophosphokinase: HU734_021815.
- Isocitrate => Glyoxylate. Isocitrate <=> Succinate + Glyoxylate (R00479, EC 4.1.3.1). Catalysed by isocitrate/methylisocitrate lyase: aceA.
- Pyruvate => Acetyl-CoA. Pyruvate + CoA + NAD+ <=> Acetyl-CoA + CO2 + NADH + H+ (R00209, EC 1.2.1.104). Catalysed by dihydrolipoyl dehydrogenase: lpdA.
- Crotonoyl-CoA => Butanoyl-CoA. Butanoyl-CoA + NAD+ <=> Crotonoyl-CoA + NADH + H+ (R01171, EC 1.3.1.44). Catalysed by enoyl-[acyl-carrier protein] reductase / trans-2-enoyl-CoA reductase (NAD+): HU734_021385.
- Butanoyl-CoA => Crotonoyl-CoA. Butanoyl-CoA + FAD <=> FADH2 + Crotonoyl-CoA (R01175, EC 1.3.8.1). Catalysed by butyryl-CoA dehydrogenase: HU734_009635.
- (S)-3-Hydroxybutanoyl-CoA <=> Acetoacetyl-CoA. (S)-3-Hydroxybutanoyl-CoA + NADP+ <=> Acetoacetyl-CoA + NADPH + H+ (R01976, EC 1.1.1.157). Catalysed by 3-hydroxybutyryl-CoA dehydrogenase: HU734_012670, paaC (HU734_013990).
- D-Glyceraldehyde 3-phosphate => 3-Phospho-D-glycerate. D-Glyceraldehyde 3-phosphate + NADP+ + H2O <=> 3-Phospho-D-glycerate + NADPH + H+ (R01058, EC 1.2.1.9). Catalysed by glyceraldehyde-3-phosphate dehydrogenase (NADP+): HU734_015550.
- 2-Oxoglutarate => Succinyl-CoA. 2-Oxoglutarate + CoA + NAD+ <=> Succinyl-CoA + CO2 + NADH + H+ (R08549, EC 1.2.1.105). Catalysed by 2-oxoglutarate dehydrogenase E1 component: HU734_009335; dihydrolipoyl dehydrogenase: lpdA; 2-oxoglutarate dehydrogenase E2 component (dihydrolipoamide succinyltransferase): odhB.
- alpha-D-Glucose 6-phosphate <=> beta-D-Fructose 6-phosphate (R02740, EC 5.3.1.9). Catalysed by glucose-6-phosphate isomerase: pgi.
- L-Serine => Ammonia + Pyruvate. L-Serine <=> Pyruvate + Ammonia (R00220, EC 4.3.1.17, 4.3.1.19). Catalysed by L-serine dehydratase: HU734_013025, HU734_020815; threonine dehydratase: ilvA (HU734_001870), HU734_003210, ilvA (HU734_015575), HU734_018750; L-serine/L-threonine ammonia-lyase: HU734_012290.
- Ammonia => Carbamoyl phosphate. ATP + Ammonia + HCO3- <=> ADP + Carbamoyl phosphate + H2O (R00150, EC 2.7.2.2). Catalysed by carbamate kinase: arcC (HU734_020785).
- Formate => CO2. Formate + NAD+ <=> H+ + CO2 + NADH (R00519, EC 1.17.1.9). Catalysed by formate dehydrogenase major subunit: fdhF (HU734_009235), fdnG (HU734_023415); formate dehydrogenase iron-sulfur subunit: HU734_009230, fdxH (HU734_023410); formate dehydrogenase subunit delta: HU734_009240; formate dehydrogenase subunit gamma: HU734_009225, HU734_023405.
- D-Gluconic acid => 6-Phospho-D-gluconate. ATP + D-Gluconic acid <=> ADP + 6-Phospho-D-gluconate (R01737, EC 2.7.1.12). Catalysed by gluconokinase: HU734_014605.
- Formaldehyde => Formate. S-Formylglutathione + H2O <=> Formate + Glutathione (R00527, EC 3.1.2.12). Catalysed by S-formylglutathione hydrolase: fghA (HU734_006535).
- Formaldehyde => Formate. S-(Hydroxymethyl)glutathione + NAD+ <=> S-Formylglutathione + NADH + H+ (R06983, EC 1.1.1.284). Catalysed by S-(hydroxymethyl)glutathione dehydrogenase / alcohol dehydrogenase: HU734_006530.
- Formaldehyde => 5,10-Methylenetetrahydromethanopterin. 5,6,7,8-Tetrahydromethanopterin + Formaldehyde <=> 5,10-Methylenetetrahydromethanopterin + H2O (R08058, EC 4.2.1.147). Catalysed by 5,6,7,8-tetrahydromethanopterin hydro-lyase: fae (HU734_015060).

Modules complete in this genome
- Serine biosynthesis, glycerate-3P => serine (M00020)
- Cysteine biosynthesis, serine => cysteine (M00021)
- Citrate cycle, first carbon oxidation, oxaloacetate => 2-oxoglutarate (M00010)
- Citrate cycle, second carbon oxidation, 2-oxoglutarate => oxaloacetate (M00011)
- Glycolysis, core module involving three-carbon compounds (M00002)
- PRPP biosynthesis, ribose-5P => PRPP (M00005)
- Pentose phosphate pathway, oxidative phase, glucose-6P => ribulose-5P (M00006)
- Entner-Doudoroff pathway, glucose-6P => glyceraldehyde-3P + pyruvate (M00008)
- Citrate cycle (TCA cycle, Krebs cycle) (M00009)
- Glycine cleavage system (M00621)
- Methylcitrate cycle (M00982)
